L_lactis_fbc_delGLUSx_delGLUSy (behzadk/ParaGEM): genome-scale metabolic model of an organism or community that the file does not name
File L_lactis_fbc_delGLUSx_delGLUSy.xml in the GitHub repository behzadk/ParaGEM.

The model has 1146 reactions, 859 metabolites and 532 genes. Metabolites by compartment: cytosol 652, extracellular space 130, periplasm 77.
The model file names no subsystems; reactions are grouped by the subsystem or pathway that their identifiers have in BiGG, VMH, KEGG or MetaCyc, so a group may be only a fragment of its pathway.

Subsystems (reactions, genes):
- Exchange and demand reactions: 129, 0
- Cell Envelope Biosynthesis: 110, 35
- Glycerophospholipid metabolism: 77, 12
- Transport: 76, 69
- Nucleotide Salvage Pathway: 69, 36
- Alternate Carbon Metabolism: 67, 51
- Cofactor and Prosthetic Group Biosynthesis: 64, 56
- Transport, Inner Membrane: 52, 22
- Transport, extracellular: 35, 17
- Methionine Metabolism: 23, 10
- Purine and Pyrimidine Biosynthesis: 21, 22
- Transport, Outer Membrane Porin: 20, 1
- Tyrosine, Tryptophan, and Phenylalanine Metabolism: 20, 20
- Glycolysis / Gluconeogenesis: 19, 30
- Inorganic Ion Transport and Metabolism: 17, 8
- Membrane Lipid Metabolism: 16, 6
- Arginine and proline metabolism: 15, 14
- Lipids: 13, 3
- Valine, leucine, and isoleucine metabolism: 13, 9
- Amino acids and related molecules: 13, 9
- Threonine and Lysine Metabolism: 13, 13
- Pyruvate metabolism: 12, 8
- Reactions with no subsystem: 11, 9
- Murein Recycling: 10, 4
- Cysteine Metabolism: 10, 9
- Carbohydrates and related molecules: 10, 8
- Oxidative Phosphorylation: 10, 10
- Histidine metabolism: 9, 10
- Pentose phosphate pathway: 9, 9
- Citric Acid Cycle: 8, 7
- Nucleotides and nucleic acids: 8, 6
- Glycine and Serine Metabolism: 8, 9
- Folate Metabolism: 8, 6
- Cell wall: 8, 4
- Butanoate metabolism: 6, 3
- Alanine and Aspartate Metabolism: 6, 9
- Sterol Biosynthesis: 6, 3
- Fatty acid synthesis: 6, 0
- Transport, Outer Membrane: 5, 1
- Methylglyoxal Metabolism: 5, 5
- Pyrimidine metabolism: 5, 3
- NAD Metabolism: 5, 3
- Nucleotide Metabolism: 4, 4
- Vitamins and Cofactor Biosynthesis: 4, 3
- Lipopolysaccharide Biosynthesis / Recycling: 4, 0
- Galactose metabolism: 3, 3
- Amino Acid Metabolism: 3, 3
- Starch and sucrose metabolism: 3, 5
- Membrane bioenergetics: 3, 4
- Murein Biosynthesis: 3, 3
- Anaplerotic Reactions: 3, 4
- Nitrogen metabolism: 2, 2
- Other Amino Acid Metabolism: 2, 2
- Purine metabolism: 2, 1
- Folate biosynthesis: 2, 2
- Riboflavin metabolism: 2, 2
- Polyprenyl Metabolism: 2, 1
- Fatty Acid Degradation: 2, 1
- Fatty Acid Metabolism: 2, 0
- Fructose and mannose metabolism: 2, 2
- Glutamate metabolism: 2, 2
- Central Metabolism: 2, 1
- Biomass and maintenance functions: 2, 3
- TCA cycle: 2, 3
- Gluconeogenesis: 2, 1
- Glycine, serine, alanine, and threonine metabolism: 2, 1
- Ubiquinone and other terpenoid-quinone biosynthesis: 1, 1
- Aromatic Compounds Degradation, B Ketoadipate pathway: 1, 0
- Benzoate degradation: 1, 1
- Carbohydrate Metabolism: 1, 1
- Vitamins & Cofactor Biosynthesis: 1, 1
- Pyruvate Met: 1, 1
- Nucleotides: 1, 1
- Purine metabolism (De novo): 1, 2
- IMP Biosynthesis: 1, 0
- Redox Metabolism: 1, 1
- Starch metabolism: 1, 1
- Phenylalanine, tyrosine and tryptophan biosynthesis: 1, 2
- Sulfur metabolism: 1, 0
- ARG transport: 1, 1
- Alternate Carbon and Nitrogen source, Amines and Polyamines Metabolism: 1, 0
- Glycerolipid metabolism: 1, 2
- Fatty acid activation: 1, 1
- Phosphate and sulfur: 1, 0
- Teichoic acid biosynthesis: 1, 1
- Glycine, serine and threonine metabolism: 1, 0
- One carbon pool by folate: 1, 0
- Putative Transporters: 1, 1
- Glyoxylate Metabolism: 1, 1
- Glycogen Metabolism: 1, 1
- Glyoxylate and dicarboxylate metabolism: 1, 1
- Glutathione metabolism: 1, 1
- ATP-driven transport: 1, 1
- Nicotinate and nicotinamide metabolism: 1, 1
- Nitrite metabolism: 1, 1
- Valine, leucine and isoleucine degradation: 1, 0
- Pyridoxine Metabolism: 1, 0
- Secondary transporters: 1, 1
- Glycogen and sucrose metabolism: 1, 0
- Alanine, aspartate and glutamate metabolism: 1, 1
- Oxidoreduction of electron transfer metabolites: 1, 0
- Lipopolysaccharide biosynthesis: 1, 1
- Thiamine metabolism: 1, 1
- Tryptophan metabolism: 1, 2
- Aminosugar metabolism: 1, 1

Biomass reaction Biomass reaction: 0.0002165 10-Formyltetrahydrofolate + 0.498716 L-Alanine + 0.0002165 S-Adenosyl-L-methionine + 0.28717 L-Arginine + 0.234029 L-Asparagine + 0.234029 L-Aspartate + 52.5472 ATP + 0.00505328 Calcium + 0.00505328 Chloride + 0.00055921 Coenzyme A + 9.70851e-05 Co2+ + 0.129616 CTP + 0.000688333 Cu2+ + 0.0889105 L-Cysteine + 0.0254033 DATP + 0.0262295 DCTP + 0.0262295 DGTP + 0.0254033 DTTP + 0.0002165 Flavin adenine dinucleotide oxidized + 0.00651927 Fe2+ + 0.00758041 Fe3+ + 0.255489 L-Glutamine + 0.255489 L-Glutamate + 0.59478 Glycine + 0.000970851 Glycerol teichoic acid n45 unlinked unsubstituted + 0.000970851 Glycerol teichoic acid n45 unlinked D ala substituted + 0.000970851 Glycerol teichoic acid n45 unlinked glucose substituted + 0.208826 GTP + 47.1848 H2O + 0.0919765 L-Histidine + 0.28206 L-Isoleucine + 0.189503 Potassium + 0.437399 L-Leucine + 4.85426e-05 Lipoteichoic acid n24 linked glucose substituted + 4.85426e-05 Lipoteichoic acid n24 linked N acetyl D glucosamine + 4.85426e-05 Lipoteichoic acid n24 linked D alanine substituted + 4.85426e-05 Lipoteichoic acid n24 linked unsubstituted + 0.333158 L-Lysine + 0.149206 L-Methionine + 0.00842213 Magnesium + 0.0002165 5,10-Methylenetetrahydrofolate + 0.000670858 Mn2+ + 9.70851e-05 Menaquinol 8 + 0.00177763 Nicotinamide adenine dinucleotide + 0.00043397 Nicotinamide adenine dinucleotide phosphate + 0.00970851 Peptidoglycan subunit of Bacillus subtilis + 0.179865 L-Phenylalanine + 0.214611 L-Proline + 0.0002165 Pyridoxal 5'-phosphate + 0.0002165 Riboflavin + 0.209502 L-Serine + 0.00421155 Sulfate + 0.0002165 5,6,7,8-Tetrahydrofolate + 0.0002165 Thiamine diphosphate + 0.246292 L-Threonine + 0.0551861 L-Tryptophan + 0.133876 L-Tyrosine + 0.139904 UTP + 0.410827 L-Valine + 0.00033106 Zinc => 52.3774 ADP + 52.3774 H+ + 52.3732 Phosphate + 0.751345 Diphosphate